Cardiolipin Biosynthesis CL(10:0/13:0/13:0/i-16:0) (SMP0176981, PW178673)

Organism: Homo sapiens
Category: Metabolite Pathway / Metabolic

Description:
Cardiolipin (CL) is an important component of the inner mitochondrial membrane where it constitutes about 20% of the total lipid composition. It is essential for the optimal function of numerous enzymes that are involved in mitochondrial energy metabolism (Wikipedia). Cardiolipin biosynthesis occurs mainly in the mitochondria, but there also exists an alternative synthesis route for CDP-diacylglycerol that takes place in the endoplasmic reticulum. This second route may supplement this pathway. All membrane-localized enzymes are coloured dark green in the image. First, dihydroxyacetone phosphate (or glycerone phosphate) from glycolysis is used by the cytosolic enzyme glycerol-3-phosphate dehydrogenase [NAD(+)] to synthesize sn-glycerol 3-phosphate. Second, the mitochondrial outer membrane enzyme glycerol-3-phosphate acyltransferase esterifies an acyl-group to the sn-1 position of sn-glycerol 3-phosphate to form 1-acyl-sn-glycerol 3-phosphate (lysophosphatidic acid or LPA). Third, the enzyme 1-acyl-sn-glycerol-3-phosphate acyltransferase converts LPA into phosphatidic acid (PA or 1,2-diacyl-sn-glycerol 3-phosphate) by esterifying an acyl-group to the sn-2 position of the glycerol backbone. PA is then transferred to the inner mitochondrial membrane to continue cardiolipin synthesis. Fourth, magnesium-dependent phosphatidate cytidylyltransferase catalyzes the conversion of PA into CDP-diacylglycerol. Fifth, CDP-diacylglycerol--glycerol-3-phosphate 3-phosphatidyltransferase synthesizes phosphatidylglycerophosphate (PGP). Sixth, phosphatidylglycerophosphatase and protein-tyrosine phosphatase dephosphorylates PGP to form phosphatidylglycerol (PG). Last, cardiolipin synthase catalyzes the synthesis of cardiolipin by transferring a phosphatidyl group from a second CDP-diacylglycerol to PG. It requires a divalent metal cation cofactor.

Reactions among these elements:
1. Dihydroxyacetone phosphate + NADH => Glycerol 3-phosphate + NAD; enzyme: Glycerol-3-phosphate dehydrogenase [NAD(+)], cytoplasmic (GPD1)
2. Decanoyl-CoA + Glycerol 3-phosphate => Coenzyme A + LysoPA(10:0/0:0); enzyme: Glycerol-3-phosphate acyltransferase (GPAM), glycerol-3-phosphate acyltransferase
3. LysoPA(10:0/0:0) + Tridecanoyl-CoA => Coenzyme A + PA(10:0/13:0); enzyme: 1-Acyl-sn-glycerol-3-phosphate acyltransferase epsilon

Proteins:
Glycerol-3-phosphate dehydrogenase [NAD(+)], cytoplasmic (GPD1, P21695); 1-Acyl-sn-glycerol-3-phosphate acyltransferase epsilon (AGPAT5, Q9NUQ2); Phosphatidate cytidylyltransferase 2 (CDS2, O95674); CDP-diacylglycerol--glycerol-3-phosphate 3-phosphatidyltransferase, mitochondrial (PGS1, Q32NB8); Phosphatidylglycerophosphatase and protein-tyrosine phosphatase 1 (PTPMT1, Q8WUK0); Cardiolipin synthase (CRLS1, Q9UJA2); Glycerol-3-phosphate acyltransferase

Genes in the diagram:
GPAM

Metabolites:
Coenzyme A; Cytidine monophosphate; Cytidine triphosphate; Decanoyl-CoA; Dihydroxyacetone phosphate; Glycerol 3-phosphate; Hydrogen Ion; LysoPA(10:0/0:0); NAD; NADH; PA(10:0/13:0); PG(16:0/16:0); Phosphate; Pyrophosphate; Tridecanoyl-CoA; Water

References:
PMID 16678169, PMID 21173190, PMID 22409430, PMID 16460752, PMID 24549054, PMID 7772607, PMID 14702039, PMID 17974005